Exchange and demand reactions in an organism or community that the file does not name
Subsystem of O_splanchnicus (behzadk/ParaGEM), a genome-scale metabolic model of an organism or community that the file does not name. It holds 148 reactions.

Boundary reactions, extracellular space, both ways: D-Glucose; H2O; 1,4-alpha-D-glucan; 2',3'-Cyclic AMP; 2',3'-Cyclic CMP; 2',3'-Cyclic GMP; 2',3'-Cyclic UMP; H+; 2-Phosphoglycolate; L-Leucine; 3'-GMP; 3-Methylbutanoic acid; L-Alanine; 4-Hydroxy-L-threonine; Chloride; 5-Methylthio-D-ribose; Dextrin; L-Arabinose; Alpha-L-Arabinan (3 subunits); 4-Aminobutanoate; Acetoacetate; Acetaldehyde; Acetate; Choline; Phosphate; Adenosine; Ammonium; L-Malate; D-Alanyl-D-alanine; L-Asparagine; L-Cysteine; D-Alanine; L-Glutamine; L-Arginine; Allantoin; Cys-Gly; N-Acetyl-D-glucosamine(anhydrous)N-Acetylmuramic acid; Fe3+; L-Lysine; Ornithine; L-Aspartate; Potassium; Methanol; Butyrate (n-C4:0); Benzoate; Calcium; Cellulose (n=6 repeating units); Citrate; Magnesium; Mn2+; Co2+; Zinc; Succinate; Formate; CO2; Core oligosaccharide lipid A; Cu2+; L-Cystathionine; L-Glutamate; Cytidine; Deoxyadenosine; Decanoate (n-C10:0); Deoxycytidine; Dodecanoate (n-C12:0); Dihydroxyacetone; D-Serine; Deoxyuridine; (enterobacterial common antigen)x4 core oligosaccharide lipid A; Hexadecanoate (n-C16:0); Hexadecenoate (n-C16:1); Octadecanoate (n-C18:0); Octadecenoate (n-C18:1); Tetradecanoate (n-C14:0); Ethanolamine; Ethanol; H2; Fe2+; Enterochelin; Fe-enterobactin; Fumarate; D-Galactose; Galactitol; D-Glucuronate; Beta-1,3/1,4-glucan (Barley, n=6, Glc beta1->3,4 Glc); Beta-1,3/1,4-glucan (Barley, n=4, Glc beta1->3,4 Glc); Glycerol 3-phosphate; D-Glyceraldehyde; Glycine betaine; Glycolate; Glycerol; 4-Amino-4-deoxy-L-arabinose modified core oligosaccharide lipid A (G. metallireducens, variant 1); 4-Amino-4-deoxy-L-arabinose modified core oligosaccharide lipid A (G. metallireducens, variant 2); Guanosine; Guanine; Hydrogen sulfide; Protoheme; 4-Hydroxyphenylacetate; Hypoxanthine; Hexanoate (n-C6:0); L-Isoleucine; Indole; Myo-Inositol; Alpha L Arabinan; Lactose; L-alanine-L-glutamate; KDO(2)-lipid (A); L-Lactate; Laminaribiose; Laminarin (n=30 repeat units, beta -1,3 glc); D-Mannose; Mannotetraose; Melibiose; L-Methionine Sulfoxide; L-methionine-R-sulfoxide; Undecaprenyl-diphospho-N-acetylmuramoyl-(N-acetylglucosamine)-L-ala-D-glu-meso-2,6-diaminopimeloyl-D-ala-D-ala; Nitrous oxide; Nitrite; Nitrate; Nitric oxide; Uridine; Octanoate (n-C8:0); Propionate (n-C3:0); L-Prolinylglycine; Pyruvate; Sulfate; L-Tryptophan; Raffinose; Spermidine; Urea; Salmochelin-S4-Fe-III; Salmochelin-S4; Sulfur; Sucrose; D-tartrate; Thymidine; Thymine; Toluene; Tetradecenoate (n-C14:1); UDP-D-glucuronate; Xylan (4 backbone units, 1 glcur side chain); Xylotriose; D-Xylose; Xylobiose; L-Xylulose.

Boundary reactions, cytosol, leaves the system: 4-Hydroxy-benzyl alcohol; 5'-deoxyribose; 4-hydroxy-5-methyl-3(2H)-furanone; Lipoate (protein bound).